CC (cumbof/muODE): putrescine degradation IV
Organism: an organism or community that the file does not name
4 reactions and 4 genes.

- 2 H+ + NADH + beta-Alanine <-> H2O + NAD + 3-Aminopropanal in the cytosol. 3-aminopropanal:NAD+ oxidoreductase (EC 1.2.1.3), encoded by CP102277_1_1872 or CP102277_1_2266.
- H2O + NAD + 4-Aminobutanal -> 2 H+ + NADH + GABA in the cytosol. 4-aminobutanal:NAD+ 1-oxidoreductase (EC 1.2.1.3), encoded by CP102277_1_1872 or CP102277_1_2266.
- 4-Aminobutanal <-> H2O + 1-Pyrroline in the cytosol. rxn05118 (EC 2.6.1.82), encoded by CP102277_1_1214 or CP102277_1_2076.
- 2 H2O + NAD + 1-Pyrroline -> 2 H+ + NADH + GABA in the cytosol. 1-pyrroline dehydrogenase (EC 1.2.1.19), encoded by CP102277_1_2266.